AGORA 1.03 Enterobacter cloacae EcWSU1: Purine synthesis
Organism: Enterobacter cloacae EcWSU1
13 reactions and 13 genes.

- N6-(1,2-Dicarboxyethyl)-AMP <=> AMP + Fumarate in the cytosol. adenylsuccinate lyase (EC 4.3.2.2), encoded by 1045856.3.peg.1675.
- (S)-2-[5-Amino-1-(5-phospho-D-ribosyl)imidazole-4-carboxamido]succinate <=> 5-Amino-1-(5-Phospho-D-ribosyl)imidazole-4-carboxamide + Fumarate in the cytosol. adenylosuccinate lyase (EC 4.3.2.2), encoded by 1045856.3.peg.1675.
- 10-Formyltetrahydrofolate + 5-Amino-1-(5-Phospho-D-ribosyl)imidazole-4-carboxamide <=> 5-Formamido-1-(5-phospho-D-ribosyl)imidazole-4-carboxamide + 5,6,7,8-Tetrahydrofolate in the cytosol. Phosphoribosylaminoimidazolecarboxamide Formyltransferase (EC 2.1.2.3), encoded by 1045856.3.peg.219.
- H2O + IMP <=> 5-Formamido-1-(5-phospho-D-ribosyl)imidazole-4-carboxamide in the cytosol. IMP Cyclohydrolase (EC 2.1.2.3, 3.5.4.10), encoded by 1045856.3.peg.219.
- L-glutamine + H2O + 5-Phospho-alpha-D-ribose 1-diphosphate => L-glutamate(1-) + Diphosphate + 5-Phospho-beta-D-ribosylamine in the cytosol. Glutamine Phosphoribosyldiphosphate Amidotransferase (EC 2.4.2.14), encoded by 1045856.3.peg.3114.
- ATP + Glycine + 5-Phospho-beta-D-ribosylamine => ADP + N1-(5-Phospho-D-ribosyl)glycinamide + H+ + phosphate in the cytosol. phosphoribosylglycinamide synthetase, encoded by 1045856.3.peg.218.
- 10-Formyltetrahydrofolate + N1-(5-Phospho-D-ribosyl)glycinamide => N2-Formyl-N1-(5-phospho-D-ribosyl)glycinamide + H+ + 5,6,7,8-Tetrahydrofolate in the cytosol. phosphoribosylglycinamide formyltransferase, irreversible, encoded by 1045856.3.peg.2711 or 1045856.3.peg.3221.
- ATP + N2-Formyl-N1-(5-phospho-D-ribosyl)glycinamide + L-glutamine + H2O => ADP + 2-(Formamido)-N1-(5-phospho-D-ribosyl)acetamidine + L-glutamate(1-) + H+ + phosphate in the cytosol. Phosphoribosylformylglycinamidine Synthase (EC 6.3.5.3), encoded by 1045856.3.peg.3289.
- ATP + 2-(Formamido)-N1-(5-phospho-D-ribosyl)acetamidine => ADP + 5-amino-1-(5-phospho-D-ribosyl)imidazole + 2 H+ + phosphate in the cytosol. phosphoribosylaminoimidazole synthase (EC 6.3.3.1), encoded by 1045856.3.peg.3220.
- 5-amino-1-(5-phospho-D-ribosyl)imidazole + ATP + Bicarbonate => 5-amino-1-(5-phospho-D-ribosyl)imidazole-4-carboxylate + ADP + H+ + phosphate in the cytosol. Phosphoribosylaminoimidazole carboxylase, encoded by 1045856.3.peg.997 or 1045856.3.peg.998.
- 5-amino-1-(5-phospho-D-ribosyl)imidazole-4-carboxylate + L-aspartate(1-) + ATP => (S)-2-[5-Amino-1-(5-phospho-D-ribosyl)imidazole-4-carboxamido]succinate + ADP + H+ + phosphate in the cytosol. phosphoribosylaminoimidazolesuccinocarboxamide synthase (EC 6.3.2.6), encoded by 1045856.3.peg.3203.
- ATP + Formate + N1-(5-Phospho-D-ribosyl)glycinamide => ADP + N2-Formyl-N1-(5-phospho-D-ribosyl)glycinamide + H+ + phosphate in the cytosol. GAR transformylase-T (EC 2.1.2, 2.1.2.-), encoded by g.23417.CDS.2890.
- ATP + Inosine => ADP + H+ + IMP in the cytosol. Insosine Kinase (EC 2.7.1.73), encoded by g.23417.CDS.658.